One subsystem of KBase model GCF_000204155.1, a genome-scale metabolic model of Micromonospora maris AB-18-032: 13 reactions and 22 genes.
The model file names no subsystems; reactions are grouped by the subsystem or pathway that their identifiers have in BiGG, VMH, KEGG or MetaCyc, so a group may be only a fragment of its pathway.

- H+ [extracellular space] + Nitrite [extracellular space] ⇌ H+ [cytosol] + Nitrite [cytosol]. nitrite transport in via proton symport, reversible, encoded by VAB18032_RS25905.
- H2O [cytosol] + ATP [cytosol] + Cd2+ [cytosol] → ADP [cytosol] + Phosphate [cytosol] + H+ [cytosol] + Cd2+ [extracellular space]. Cadmium-translocating P-type ATPase (EC 3.6.3.3, 3.6.3.46, 3.A.3.-.-), encoded by VAB18032_RS02260 and VAB18032_RS05610 and VAB18032_RS02395.
- O2 + FMNH2 + Sulfoacetate → H2O + Glyoxalate + FMN + H+ + Sulfite in the cytosol. FMNH2-dependent monooxygenase (sulfoacetate), encoded by VAB18032_RS02465 and VAB18032_RS17855.
- H2O [cytosol] + ATP [cytosol] + Phosphate [extracellular space] ⇌ ADP [cytosol] + 2 Phosphate [cytosol] + H+ [cytosol]. phosphate-transporting ATPase (EC 3.6.3.27, 3.A.1.7.-, 7.3.2.1), encoded by VAB18032_RS15100 and VAB18032_RS15105 and VAB18032_RS15095 and VAB18032_RS15110.
- H2O [cytosol] + ATP [cytosol] + Zn2+ [extracellular space] → ADP [cytosol] + Phosphate [cytosol] + Zn2+ [cytosol] + H+ [cytosol]. zinc transport via ABC system (EC 3.A.1.15.-, 7.2.2.s), encoded by VAB18032_RS12005 and VAB18032_RS23210 and VAB18032_RS23220 and VAB18032_RS23215 and VAB18032_RS12015.
- H2O [cytosol] + ATP [cytosol] + K+ [extracellular space] → ADP [cytosol] + Phosphate [cytosol] + H+ [cytosol] + K+ [cytosol]. K(+)-importing ATPase (EC 3.6.3.10, 3.6.3.12, 7.2.2.d), encoded by VAB18032_RS17110 or VAB18032_RS17105 or VAB18032_RS17115.
- O2 + Taurine + FMNH2 → H2O + FMN + H+ + Sulfite + Aminoacetaldehyde in the cytosol. FMN-dependent monooxygenase (taurine) (EC 1.14.14.5), encoded by VAB18032_RS02465 and VAB18032_RS17855.
- H2O [cytosol] + ATP [cytosol] + Sulfate [extracellular space] → ADP [cytosol] + Phosphate [cytosol] + Sulfate [cytosol] + H+ [cytosol]. sulfate-transporting ATPase (EC 3.6.3.25), encoded by VAB18032_RS14655 and VAB18032_RS14645 and VAB18032_RS14640 and VAB18032_RS14650.
- H2O [cytosol] + ATP [cytosol] + fe3 [extracellular space] → ADP [cytosol] + Phosphate [cytosol] + H+ [cytosol] + fe3 [cytosol]. ATP phosphohydrolase (ferric-ion-transporting) (EC 3.6.3.30, 7.2.2.e), no gene assigned.
- H2O [cytosol] + ATP [cytosol] + Hg2+ [cytosol] → ADP [cytosol] + Phosphate [cytosol] + H+ [cytosol] + Hg2+ [extracellular space]. Mercury (Hg+2) ABC transporter, encoded by VAB18032_RS02260 and VAB18032_RS05610 and VAB18032_RS02395.
- O2 + FMNH2 + ethanesulfonate → H2O + FMN + H+ + Acetaldehyde + Sulfite in the cytosol. FMNH2-dependent monooxygenase (ethanesulfonate), encoded by VAB18032_RS02465 and VAB18032_RS17855.
- H2O [cytosol] + ATP [cytosol] + H2S2O3 [extracellular space] → ADP [cytosol] + Phosphate [cytosol] + H+ [cytosol] + H2S2O3 [cytosol]. thiosulfate transport via ABC system (EC 3.6.3.25, 7.3.2.d), encoded by VAB18032_RS14640 or VAB18032_RS14655.
- O2 + FMNH2 + Isethionate → H2O + FMN + H+ + Sulfite + Glycolaldehyde in the cytosol. FMNH2-dependent monooxygenase (EC 1.14.14.5), encoded by VAB18032_RS02465 and VAB18032_RS17855.

Genes: VAB18032_RS25905, VAB18032_RS02260, VAB18032_RS05610, VAB18032_RS02395, VAB18032_RS02465, VAB18032_RS17855, VAB18032_RS15100, VAB18032_RS15105, VAB18032_RS15095, VAB18032_RS15110, VAB18032_RS12005, VAB18032_RS23210, VAB18032_RS23220, VAB18032_RS23215, VAB18032_RS12015, VAB18032_RS17110, VAB18032_RS17105, VAB18032_RS17115, VAB18032_RS14655, VAB18032_RS14645, VAB18032_RS14640, VAB18032_RS14650

Subsystem: Inorganic Ion Transport and Metabolism